pyruvate fermentation to (R)-acetoin II in an organism or community that the file does not name
Subsystem of GCA_900637515.1 (dienerlab/2026_strain_course), a genome-scale metabolic model of an organism or community that the file does not name. It holds 7 reactions and 3 genes.

reaction | equation | compartment | EC | gene rule | PMID
pyruvate:pyruvate acetaldehydetransferase (decarboxylating) | H+ + 2 Pyruvate => CO2 + ALCTT | cytosol | 2.2.1.6 | LR134375_1_1487 or LR134375_1_481 or LR134375_1_953 | -
2-Acetolactate pyruvate-lyase (carboxylating) | ALCTT + TPP <=> Pyruvate + 2-Hydroxyethyl-ThPP | cytosol | 2.2.1.6 | LR134375_1_1487 or LR134375_1_481 or LR134375_1_953 | -
pyruvate:thiamin diphosphate acetaldehydetransferase (decarboxylating) | H+ + Pyruvate + TPP => CO2 + 2-Hydroxyethyl-ThPP | cytosol | 2.2.1.6 | LR134375_1_1487 or LR134375_1_481 or LR134375_1_953 | -
(S)-2-Aceto-2-hydroxybutanoate pyruvate-lyase (carboxylating) | 2-Hydroxyethyl-ThPP + 2-Oxobutyrate <=> TPP + 2-Aceto-2-hydroxybutanoate | cytosol | 2.2.1.6 | LR134375_1_1487 or LR134375_1_481 or LR134375_1_953 | -
(S)-2-Acetolactate pyruvate-lyase (carboxylating) | TPP + (2S)-2-hydroxy-2-methyl-3-oxobutanoate <=> Pyruvate + 2-Hydroxyethyl-ThPP | cytosol | 2.2.1.6 | LR134375_1_1487 or LR134375_1_481 or LR134375_1_953 | -
pyruvate:2-oxobutanoate acetaldehydetransferase (decarboxylating) | H+ + Pyruvate + 2-Oxobutyrate => CO2 + 2-Aceto-2-hydroxybutanoate | cytosol | 2.2.1.6 | LR134375_1_1487 or LR134375_1_481 or LR134375_1_953 | -
pyruvate:pyruvate acetaldehydetransferase (decarboxylating) | H+ + 2 Pyruvate => CO2 + (2S)-2-hydroxy-2-methyl-3-oxobutanoate | cytosol | 2.2.1.6 | LR134375_1_1487 or LR134375_1_481 or LR134375_1_953 | -

Genes: LR134375_1_1487, LR134375_1_481, LR134375_1_953